Glycerophospholipid metabolism in Lacticaseibacillus paracasei subsp. paracasei ATCC 25302 = DSM 5622 = JCM 8130
Subsystem of Lactobacillus paracasei subsp. paracasei ATCC 25302 (Tjmoutinho/Lactobacillus), a genome-scale metabolic model of Lacticaseibacillus paracasei subsp. paracasei ATCC 25302 = DSM 5622 = JCM 8130. It holds 10 reactions and 9 genes.
The model file names no subsystems; reactions are grouped by the subsystem or pathway that their identifiers have in BiGG, VMH, KEGG or MetaCyc, so a group may be only a fragment of its pathway.

- H2O + Glycerophosphocholine → H+ + Glycerol-3-phosphate + Choline in the cytosol. sn-Glycero-3-phosphocholine glycerophosphohydrolase (EC 3.1.4.2, 3.1.4.46), encoded by 525337_._3_._peg_._2065 or 525337_._3_._peg_._2529 or 525337_._3_._peg_._760.
- NADP + Glycerol-3-phosphate ⇌ NADPH + H+ + Glycerone-phosphate in the cytosol. sn-Glycerol-3-phosphate:NADP+ 2-oxidoreductase (EC 1.1.1.94), encoded by 525337_._3_._peg_._527 or 525337_._3_._peg_._527.
- NAD + Glycerol-3-phosphate ⇌ NADH + H+ + Glycerone-phosphate in the cytosol. sn-Glycerol-3-phosphate:NAD+ 2-oxidoreductase (EC 1.1.1.8, 1.1.1.94), encoded by 525337_._3_._peg_._527 or 525337_._3_._peg_._527.
- Glycerone-phosphate + Acyl-CoA ⇌ CoA + Acylglycerone phosphate in the cytosol. Acyl-CoA:glycerone-phosphate O-acyltransferase (EC 2.3.1.42), encoded by 525337_._3_._peg_._1080.
- FAD + H+ + Glycerol-3-phosphate ⇌ Glycerone-phosphate + FADH2 in the cytosol. sn-Glycerol-3-phosphate:(acceptor) 2-oxidoreductase (EC 1.1.5.3, 1.1.99.5), encoded by 525337_._3_._peg_._2374.
- H2O + Glycerophosphoethanolamine ⇌ H+ + Glycerol-3-phosphate + Aminoethanol in the cytosol. sn-Glycero-3-phosphoethanolamine glycerophosphohydrolase (EC 3.1.4.2, 3.1.4.46), encoded by 525337_._3_._peg_._2065 or 525337_._3_._peg_._2529 or 525337_._3_._peg_._760.
- CTP + Glycerol-3-phosphate → PPi + CDPglycerol in the cytosol. CTP:sn-glycerol-3-phosphate cytidylyltransferase (EC 2.7.7.39), no gene assigned.
- Aminoethanol ⇌ NH3 + Acetaldehyde in the cytosol. ethanolamine ammonia-lyase (acetaldehyde-forming) (EC 4.3.1.7), encoded by 525337_._3_._peg_._338.
- ATP + Choline ⇌ ADP + H+ + Phosphocholine in the cytosol. ATP:choline phosphotransferase (EC 2.7.1.32), encoded by 525337_._3_._peg_._998.
- CTP + Phosphoethanolamine ⇌ PPi + CDPethanolamine in the cytosol. CTP:ethanolamine-phosphate cytidylyltransferase (EC 2.7.7.14), encoded by 525337_._3_._peg_._806.

Genes: 525337_._3_._peg_._338, 525337_._3_._peg_._527, 525337_._3_._peg_._2065, 525337_._3_._peg_._2529, 525337_._3_._peg_._760, 525337_._3_._peg_._806, 525337_._3_._peg_._998, 525337_._3_._peg_._1080, 525337_._3_._peg_._2374